# O-Antigen repeat unit biosynthesis - Bibersteinia trehalosi USDA-ARS-USMARC-192
KEGG pathway bto00542
Organism: Bibersteinia trehalosi USDA-ARS-USMARC-192 (Prokaryotes > Bacteria > other Gammaproteobacteria > Bibersteinia)
Projected from a reference pathway through KEGG orthologs, so not all of it need apply to this organism.
Class: Metabolism > Glycan biosynthesis and metabolism

Genes
- WQG_19930: Undecaprenyl-phosphate alpha-N-acetylglucosaminyltransferase [K02851; EC 2.7.8.33, 2.7.8.35]
